Glycolysis / Gluconeogenesis in Mycobacterium saskatchewanense
Subsystem of 220927.3 (emmamglass/ProbioticsAndWomensHealth), a genome-scale metabolic model of Mycobacterium saskatchewanense. It holds 27 reactions and 103 genes.
The model file names no subsystems; reactions are grouped by the subsystem or pathway that their identifiers have in BiGG, VMH, KEGG or MetaCyc, so a group may be only a fragment of its pathway.
The model names genes by KEGG entries, such as salx:SALLE_v1c03860. These are probably homologs, not this organism's own genes.

reaction | equation | compartment | EC | gene rule | PMID
Phosphoglucomutase | Glucose-1-phosphate ⇌ D-glucose-6-phosphate | cytosol | 5.4.2.2, 5.4.2.5 | salx:SALLE_v1c03860 or mmi:MMAR_1591 | -
Glucose-6-Phosphate Isomerase | D-glucose-6-phosphate ⇌ beta-D-Glucose 6-phosphate | cytosol | 5.1.3.15, 5.3.1.9 | sniv:SFSGTM_15350 or mit:OCO_09360 or actn:L083_1168 | -
Glucokinase | beta-D-Glucose + ATP ⇌ beta-D-Glucose 6-phosphate + ADP + H+ | cytosol | 2.7.1.1, 2.7.1.2 | mfj:MFLOJ_26130 or xce:Xcel_2121 or merd:EB233_08805 | -
Glucose-6-Phosphate Isomerase | beta-D-Glucose 6-phosphate ⇌ D-fructose-6-phosphate | cytosol | 5.3.1.9 | sniv:SFSGTM_15350 or mit:OCO_09360 or actn:L083_1168 | -
ATP:alpha-D-glucose 6-phosphotransferase | ALPHA-D-GLUCOSE + ATP ⇌ 6-O-phosphonato-alpha-D-glucopyranose + ADP + H+ | cytosol | 2.7.1.1, 2.7.1.2 | mfj:MFLOJ_26130 or xce:Xcel_2121 or merd:EB233_08805 | -
RXN-6182 | 6-O-phosphonato-alpha-D-glucopyranose ⇌ 6-O-phosphonato-beta-D-fructofuranose | cytosol | 5.3.1.9 | sniv:SFSGTM_15350 or mit:OCO_09360 or actn:L083_1168 | -
D-fructose 1,6-diphosphatase | 1,6-di-O-phosphonato-beta-D-fructofuranose + H2O ⇌ 6-O-phosphonato-beta-D-fructofuranose + Phosphate | cytosol | 3.1.3.11 | mll:B1R94_18795 or mpa:MAP_2692 | -
6-phosphofructokinase | ATP + 6-O-phosphonato-beta-D-fructofuranose ⇌ ADP + H+ + 1,6-di-O-phosphonato-beta-D-fructofuranose | cytosol | 2.7.1.11 | mpa:MAP_3044c or mcx:BN42_30333 | -
1,6-Diphosphofructose aldolase | 1,6-di-O-phosphonato-beta-D-fructofuranose ⇌ Glycerone-phosphate + Glyceraldehyde3-phosphate | cytosol | 4.1.2.13 | mmm:W7S_25620 or mcht:MCHIJ_47240 or mshg:MSG_00578 | -
Triosephosphate Isomerase | Glyceraldehyde3-phosphate ⇌ Glycerone-phosphate | cytosol | 5.3.1.1 | mav:MAV_3339 or nmo:Nmlp_3286 | -
3-phosphoglyceraldehyde dehydrogenase | NAD + Phosphate + Glyceraldehyde3-phosphate ⇌ NADH + H+ + 1,3-Bisphospho-D-glycerate | cytosol | 1.2.1.12, 1.2.1.59 | mli:MULP_02682 or mrh:MycrhN_0027 | -
3-PGK | ATP + 3-Phosphoglycerate ⇌ ADP + 1,3-Bisphospho-D-glycerate | cytosol | 2.7.2.3 | mia:OCU_31810 or dsd:GD606_04755 | -
Enzyme N6-(Dihydrolipoyl)Lysine:Nad+ Oxidoreductase; Dihydrolipoyl Dehydrogenase | Dihydrolipoamide-E + NAD ⇌ Enzyme N6-(lipoyl)lysine + NADH + H+ | cytosol | 1.8.1.4 | des:DSOUD_2790 or gvi:glr3029 or rru:Rru_A1878 or pag:PLES_30541 or nsr:NS506_03143 or cthm:CFE_2278 or mkn:MKAN_18225 | -
2-Phospho-D-glycerate 2,3-phosphomutase | 3-Phosphoglycerate ⇌ 2-Phospho-D-glycerate | cytosol | 5.4.2.1, 5.4.2.11, 5.4.2.12 | sge:DWG14_00468 or rge:RGE_44310 or mph:MLP_17010 or mpa:MAP_3981 or pbh:AAW51_4763 or msg:MSMEI_6172 | -
14-3-2-protein | 2-Phospho-D-glycerate ⇌ H2O + Phosphoenolpyruvate | cytosol | 4.2.1.11 | mpa:MAP_0990 | -
ATP:pyruvate 2-O-phosphotransferase | ADP + Phosphoenolpyruvate + H+ ⇌ ATP + Pyruvate | cytosol | 2.7.1.40 | mfj:MFLOJ_15390 or mlp:MLM_2537 or mpa:MAP_1310 or mdr:MDOR_01350 | -
pyruvate synthase | CoA + Pyruvate + 2 Oxidizedferredoxin ⇌ CO2 + Acetyl-CoA + H+ + 2 Reducedferredoxin | cytosol | 1.2.7.-, 1.2.7.1 | mmal:CKJ54_07640 or mpa:MAP_2277c | -
DIHYDLIPACETRANS-RXN | Acetyl-CoA + Dihydrolipoamide ⇌ S-Acetyldihydrolipoamide + CoA | cytosol | 2.3.1.12 | dor:Desor_4331 or mkn:MKAN_04200 | -
2-(alpha-Hydroxyethyl)thiamine diphosphate:lipoamide | Lipoamide + 2-Hydroxyethyl-ThPP ⇌ TPP + S-Acetyldihydrolipoamide | cytosol | 1.2.4.1 | rha:RHA1_ro00542 or mir:OCQ_20940 or mia:OCU_07270 or mkn:MKAN_04195 or mkn:MKAN_04190 or swi:Swit_0839 | -
pyruvate dehydrogenase E1 component alpha subunit | Pyruvate + TPP + H+ → CO2 + 2-Hydroxyethyl-ThPP | cytosol | 1.2.4.1, 2.2.1.6, 4.1.1.1 | mfj:MFLOJ_41250 or rha:RHA1_ro00542 or mir:OCQ_20940 or mia:OCU_07270 or mchi:AN480_14320 or mkn:MKAN_04195 or mkn:MKAN_04190 or mid:MIP_05485 or mpa:MAP_3037c or sho:SHJGH_1504 or mshg:MSG_00428 or myo:OEM_37350 or swi:Swit_0839 | -
Gtp:Oxaloacetate Carboxy-Lyase (Adding Gtp;Phosphoenolpyruvate-Forming) | Oxaloacetate + GTP ⇌ CO2 + GDP + Phosphoenolpyruvate | cytosol | 4.1.1.32 | mhad:B586_01295 | -
ALCOHOL-DEHYDROG-RXN | Ethanol + NAD ⇌ NADH + H+ + Acetaldehyde | cytosol | 1.1.1.1, 1.1.1.71 | mfj:MFLOJ_41770 or fal:FRAAL5274 or msm:MSMEG_6616 or mhas:MHAS_03650 or mmal:CKJ54_12165 or mdx:BTO20_12475 or efd:EFD32_0104 or rpb:RPB_1148 or bts:Btus_1061 or bde:BDP_1109 or mphl:MPHLCCUG_05060 or gpo:GPOL_c28920 or cgl:NCgl0219 or mpa:MAP_1613c or rhw:BFN03_10215 or bul:BW21_1944 or acac:EYQ97_13520 or tvo:TVG1348694 or lbj:LBJ_2359 or reh:H16_B0517 | -
Aldehyde Dehydrogenase, Putative (Aldh) | H2O + NAD + Acetaldehyde ⇌ NADH + Acetate + 2 H+ | cytosol | 1.2.1.3, 1.2.1.5 | myo:OEM_06140 or mia:OCU_17300 or mit:OCO_12500 or mia:OCU_11780 or mav:MAV_5147 or src:M271_39495 or mit:OCO_48670 or bxe:Bxe_A3599 or sqz:FQU76_02815 or fal:FRAAL4114 or mgro:FZ046_07960 or mchi:AN480_05245 or mabl:MMASJCM_1031 or sld:T261_0279 or now:GBF35_42310 or rop:ROP_pROB01-04030 or bxe:Bxe_A0172 | -
Acetyl-Coa Synthetase | ATP + CoA + Acetate → PPi + AMP + Acetyl-CoA + H+ | cytosol | 6.2.1.1 | mkn:MKAN_04185 or hyb:Q5W_03760 or mia:OCU_04130 or lok:Loa_02491 or tsc:TSC_c07440 or mgi:Mflv_4983 or rch:RUM_09930 | -
Aldehyde Dehydrogenase, Putative / Antiquitin, Putative | H2O + NADP + Acetaldehyde ⇌ NADPH + Acetate + 2 H+ | cytosol | 1.2.1.3, 1.2.1.4, 1.2.1.5 | mshg:MSG_00677 | -
Aldose 1-epimerase | D-Glucose ⇌ beta-D-Glucose | cytosol | 5.1.3.3 | mit:OCO_47090 | -
Itp:Oxaloacetate Carboxy-Lyase (Adding Itp; Phosphoenolpyruvate-Forming) | Oxaloacetate + ITP → CO2 + Phosphoenolpyruvate + IDP | cytosol | 4.1.1.32 | mhad:B586_01295 | -